One subsystem of AGORA2 Bifidobacterium longum longum CCUG 52486, a genome-scale metabolic model of Bifidobacterium longum longum CCUG 52486, version 2.01: 9 reactions and 9 genes.

reaction | equation | compartment | EC | gene rule | PMID
4-hydroxy-tetrahydrodipicolinate synthase | L-Aspartate 4-semialdehyde + Pyruvate <=> 4-hydroxy-tetrahydrodipicolinate + H2O + H+ | cytosol | - | 537937.5.185.peg | -
4-hydroxy-tetrahydrodipicolinate reductase | 4-hydroxy-tetrahydrodipicolinate + H+ + NADH <=> H2O + NAD+ + 2,3,4,5-Tetrahydrodipicolinate | cytosol | - | 537937.5.186.peg | -
tetrahydrodipicolinate succinylase | H2O + Succinyl-CoA + 2,3,4,5-Tetrahydrodipicolinate => CoA + N-Succinyl-2-L-amino-6-oxoheptanedioate | cytosol | 2.3.1.117 | 537937.5.1290.peg | -
succinyldiaminopimelate transaminase | 2-Oxoglutarate + N-Succinyl-LL-2,6-diaminoheptanedioate <=> L-glutamate + N-Succinyl-2-L-amino-6-oxoheptanedioate | cytosol | 2.6.1.17 | 537937.5.1790_9.peg | -
N-acetyl-L,L-diaminopimelate deacetylase | H2O + N6-Acetyl-LL-2,6-diaminoheptanedioate <=> LL-2,6-Diaminoheptanedioate + Acetate | cytosol | 3.5.1.47 | 537937.5.2040_17.peg | -
diaminopimelate epimerase | LL-2,6-Diaminoheptanedioate <=> meso-2,6-Diaminoheptanedioate | cytosol | 5.1.1.7 | 537937.5.peg.2040 | -
dihydrodipicolinate synthase | L-Aspartate 4-semialdehyde + Pyruvate => 2,3-Dihydrodipicolinate + 2 H2O + H+ | cytosol | 4.3.3.7 | 537937.5.peg.185 | -
dihydrodipicolinate reductase (NADPH) | 2,3-Dihydrodipicolinate + H+ + NADPH => NADP+ + 2,3,4,5-Tetrahydrodipicolinate | cytosol | 1.3.1.26 | 537937.5.peg.186 | -
succinyl-diaminopimelate desuccinylase | H2O + N-Succinyl-LL-2,6-diaminoheptanedioate => LL-2,6-Diaminoheptanedioate + Succinate | cytosol | 3.5.1.18 | 537937.5.1848.peg | -

Genes: 537937.5.186.peg, 537937.5.185.peg, 537937.5.2040_17.peg, 537937.5.peg.2040, 537937.5.peg.186, 537937.5.peg.185, 537937.5.1848.peg, 537937.5.1790_9.peg, 537937.5.1290.peg

Subsystem: Lysine metabolism